90245.4 (emmamglass/Bacterial_Pathogens_GENRE_Database): Lysine degradation
Organism: Oligella urethralis
7 reactions and 9 genes.
The model file names no subsystems; reactions are grouped by the subsystem or pathway that their identifiers have in BiGG, VMH, KEGG or MetaCyc, so a group may be only a fragment of its pathway.
Identifiers like our:CEQ07_00045 are KEGG genes, often of other species, which seem to stand in for this genome's matching genes.

1. glutarate-semialdehyde:NAD+ oxidoreductase (rxn01729_c), EC 1.2.1.20
   5-Oxopentanoate + H2O + NAD ⇌ Glutarate + NADH + 2 H+  (cytosol)
   Genes: our:CEQ07_00045 or our:CEQ07_01290

2. 2-Oxoglutarate Dehydrogenase E1 Component, Putative / Oxoglutarate Decarboxylase, Putative / Alpha-Ketoglutaric Dehydrogenase, Putative (rxn31227_c), EC 1.2.4.2
   Lipoamide + 2-Oxoadipate ⇌ S-Glutaryldihydrolipoamide-E + CO2  (cytosol)
   Genes: our:CEQ07_02755

3. 2-oxoacid dehydrogenase family protein (rxn31236_c), EC 2.3.1.61
   Dihydrolipoamide + Glutaryl-CoA ⇌ CoA + H+ + S-Glutaryldihydrolipoamide-E  (cytosol)
   Genes: our:CEQ07_02760

4. L-lysine 6-monooxygenase (NADPH) (rxn17089_c), EC 1.14.13.59
   NADPH + O2 + L-Lysine → H2O + NADP + N6-Hydroxy-L-lysine  (cytosol)
   Genes: our:CEQ07_03555 or our:CEQ07_01965

5. Acetyl-CoA:N6-hydroxy-L-lysine 6-acetyltransferase (rxn02266_c), EC 2.3.1.102
   N6-Hydroxy-L-lysine + Acetyl-CoA → N6-Acetyl-N6-hydroxylysine + CoA  (cytosol)
   Genes: our:CEQ07_01975

6. D-Lysine:2-oxocarboxylate aminotransferase (rxn11968_c), EC 2.6.1.21
   D-Lysine + 2-Oxo acid ⇌ 2-Oxo-6-aminocaproate + D-Amino acid  (cytosol)
   Genes: our:CEQ07_10165

7. Glutaryl-CoA:(acceptor) 2,3-oxidoreductase (decarboxylating) (rxn06172_c), EC 1.3.99.7
   Glutaryl-CoA + A ⇌ CO2 + Crotonyl-CoA + AH2  (cytosol)
   Genes: our:CEQ07_10680

Genes: our:CEQ07_01975, our:CEQ07_00045, our:CEQ07_01290, our:CEQ07_02755, our:CEQ07_03555, our:CEQ07_01965, our:CEQ07_10165, our:CEQ07_02760, our:CEQ07_10680